Methylglyoxal Metabolism in Mycobacterium avium subsp avium Env 77
Subsystem of EMBL GEMs Mycobacterium avium subsp avium Env 77, a genome-scale metabolic model of Mycobacterium avium subsp avium Env 77. It holds 5 reactions and 5 genes.
The model file names no subsystems; reactions are grouped by the subsystem or pathway that their identifiers have in BiGG, VMH, KEGG or MetaCyc, so a group may be only a fragment of its pathway.

1. Hydroxyacylglutathione hydrolase, EC 3.1.2.6
   H2O + (R)-S-Lactoylglutathione => Reduced glutathione + H+ + D-Lactate  (cytosol)
   Genes: WP_020425469.1

2. Methylglyoxal synthase, EC 4.2.3.3
   Dihydroxyacetone phosphate => Methylglyoxal + Phosphate  (cytosol)
   Genes: WP_019738798.1 (can also be spontaneous)

3. Aldose reductase (methylglyoxal), EC 1.1.1.-
   H+ + Methylglyoxal + NADPH => Acetol + NADP+  (cytosol)
   Genes: WP_019735496.1 or WP_019735927.1 or WP_019736889.1

4. D-Lactaldehyde:NAD+ 1-oxidoreductase, EC 1.1.1.79
   H+ + Methylglyoxal + NADH => D-Lactaldehyde + NAD+  (cytosol)

5. L-Lactaldehyde:NADP+ 1-oxidoreductase, EC 1.2.1.49
   H+ + Methylglyoxal + NADPH => L-Lactaldehyde + NADP+  (cytosol)